Lysine biosynthesis in an organism or community that the file does not name
Subsystem of GCF_042847175.1 (pascalaldo/bigg_models_data), a genome-scale metabolic model of an organism or community that the file does not name. It holds 4 reactions and 3 genes.
The model file names no subsystems; reactions are grouped by the subsystem or pathway that their identifiers have in BiGG, VMH, KEGG or MetaCyc, so a group may be only a fragment of its pathway.

reaction | equation | compartment | EC | gene rule | PMID
DHDPRx_r: Dihydrodipicolinate reductase (NADH) reversible | 2,3-Dihydrodipicolinate + H+ + NADH -> NAD+ + 2,3,4,5-Tetrahydrodipicolinate | cytosol | 1.3.1.26 | CLOINNGCF_042847175_09420 | -
THPAT: L-2,3,4,5-tetrahydrodipicolinate N2-acetyltransferase | Acetyl-CoA + H2O + 2,3,4,5-Tetrahydrodipicolinate <-> CoA + N-Acetyl-L-2-amino-6-oxopimelate | cytosol | 2.3.1.-, 2.3.1.89 | CLOINNGCF_042847175_09415 | -
ADAPAT: E N-acetyl-L,L-diaminopimelate aminotransferase | L-Glutamate + N-Acetyl-L-2-amino-6-oxopimelate <-> 2-Oxoglutarate + N6-Acetyl-LL-2,6-diaminoheptanedioate | cytosol | 2.6.1.- | - | -
DAPDA: N-acetyl-L,L-diaminopimelate deacetylase | H2O + N6-Acetyl-LL-2,6-diaminoheptanedioate <-> LL-2,6-Diaminoheptanedioate + Acetate | cytosol | 3.5.1.47 | CLOINNGCF_042847175_09445 | -